Generic genome-scale metabolic model of Homo sapiens (QuantitativeBiology/ai-hackathon-humangem): Pentose phosphate pathway
Organism: Homo sapiens
26 reactions and 25 genes.

1. D-ribose-5-phosphate aldose-ketose-isomerase, EC 5.3.1.6
   ribose-5-phosphate <=> ribulose-5-phosphate  (endoplasmic reticulum)
   Genes: RPIA
   Evidence: PMID 14690456, 14988808, 15234337, 2843500
   Rhea 14657; KEGG R01056; MetaNetX MNXR146354

2. D-Ribose 1,5-phosphomutase, EC 5.4.2.2, 5.4.2.7
   ribose-1-phosphate <=> ribose-5-phosphate  (cytosol)
   Genes: PGM2
   Evidence: PMID 14953458, 3023765, 5769188, 8050998
   Rhea 18793; KEGG R01057; MetaNetX MNXR144330

3. ATP:D-ribose-5-phosphate diphosphotransferase, EC 2.7.6.1
   ATP + ribose-5-phosphate => AMP + H+ + PRPP  (cytosol)
   Genes: PRPS2 or PRPS1 or PRPS1L1
   Evidence: PMID 11101685, 7572345
   Rhea 15609; KEGG R01049; MetaNetX MNXR146142

4. ATP:D-ribose 5-phosphotransferase, EC 2.7.1.15
   ADP + H+ + ribose-5-phosphate <=> ATP + ribose  (cytosol)
   Genes: RBKS
   Evidence: PMID 13295274, 17618002
   Rhea 13697; KEGG R01051; MetaNetX MNXR146237

5. aldehyde dehydrogenase [NAD(P)(+)] (ribose), EC 1.2.1.5
   H+ + NADH + ribose <=> NAD+ + ribitol  (cytosol)
   Genes: ALDH3B1 or ALDH3A1 or ALDH3B2 or ALDH1A3
   Evidence: PMID 15234337
   MetaNetX MNXR146806

6. D-ribose-5-phosphate aldose-ketose-isomerase, EC 5.3.1.6
   ribose-5-phosphate <=> ribulose-5-phosphate  (cytosol)
   Genes: RPIA
   Evidence: PMID 14690456, 14988808, 15234337, 2843500
   Rhea 14657; KEGG R01056; MetaNetX MNXR146354

7. D-Ribulose-5-phosphate 3-epimerase, EC 5.1.3.1
   D-xylulose-5-phosphate <=> ribulose-5-phosphate  (cytosol)
   Genes: RPE or RPEL1
   Evidence: PMID 15234337, 234468, 2843500
   Rhea 13677; KEGG R01529; MetaNetX MNXR104083

8. transketolase (D-xylulose-5-phosphate), EC 2.2.1.1
   D-xylulose-5-phosphate + ribose-5-phosphate <=> D-glyceraldehyde 3-phosphate + sedoheptulose-7-phosphate  (cytosol)
   Genes: TKTL1 or TKTL2 or TKT
   Evidence: PMID 13385248, 2495942
   Rhea 10508; KEGG R01641; MetaNetX MNXR152016

9. deoxyribose-phosphate aldolase, EC 4.1.2.4
   2-deoxy-D-ribose-5-phosphate <=> acetaldehyde + D-glyceraldehyde 3-phosphate  (cytosol)
   Genes: DERA
   Evidence: PMID 4989681, 9226884
   Rhea 12821; KEGG R01066; MetaNetX MNXR153402

10. D-Fructose 6-phosphate:D-glyceraldehyde-3-phosphate glycolaldehyde transferase, EC 2.2.1.1
   D-xylulose-5-phosphate + erythrose-4-phosphate <=> fructose-6-phosphate + D-glyceraldehyde 3-phosphate  (cytosol)
   Genes: TKTL1 or TKTL2 or TKT
   Evidence: PMID 234468, 2495942, 2843500, 3089282, 5141430, 7115375, 7154948, 9924800
   KEGG R01067; MetaNetX MNXR124172

11. sedoheptulose-7-phosphate:D-glyceraldehyde-3-phosphate glyceronetransferase, EC 2.2.1.2
   D-glyceraldehyde 3-phosphate + sedoheptulose-7-phosphate <=> erythrose-4-phosphate + fructose-6-phosphate  (cytosol)
   Genes: TALDO1
   Evidence: PMID 8549825
   KEGG R08575; MetaNetX MNXR124173

12. ATP:Sedoheptulose 7-phosphate 1-phosphotransferase, EC 2.7.1.11
   ATP + sedoheptulose-7-phosphate => ADP + H+ + sedoheptulose-1,7-bisphosphate  (cytosol)
   Genes: PFKP or PFKL
   Evidence: PMID 4084320, 4272358
   Rhea 31443; KEGG R01843; MetaNetX MNXR145949

13. MAR20070, EC 3.1.3.11
   H2O + sedoheptulose-1,7-bisphosphate => Pi + sedoheptulose-7-phosphate  (cytosol)
   Evidence: PMID 6998788
   Rhea 17461; KEGG R01845; MetaNetX MNXR146377
   Note: https://doi.org/10.1007/BF02702726

14. ATP:sedoheptulose 7-phosphate, EC 2.7.1.14
   ATP + sedoheptulose <=> ADP + H+ + sedoheptulose-7-phosphate  (cytosol)
   Genes: SHPK
   Rhea 23844; KEGG R01844; MetaNetX MNXR147450

15. 2-deoxy-D-ribose 1-phosphate 1,5-phosphomutase, EC 5.4.2.7
   2-deoxy-D-ribose-1-phosphate <=> 2-deoxy-D-ribose-5-phosphate  (cytosol)
   Genes: PGM2
   Evidence: PMID 3023765
   Rhea 27658; KEGG R02749; MetaNetX MNXR146101

16. ATP:2-deoxy-D-ribose 5-phosphotransferase, EC 2.7.1.15
   ATP + deoxyribose => 2-deoxy-D-ribose-5-phosphate + ADP + H+  (cytosol)
   Genes: RBKS
   Rhea 30871; KEGG R02750

17. Glucose 6-Phosphate Dehydrogenase, EC 1.1.1.49
   glucose-6-phosphate + NADP+ => glucono-1,5-lactone-6-phosphate + H+ + NADPH  (cytosol)
   Genes: G6PD
   Evidence: PMID 13575411, 15774558, 16756494, 2753047, 4169027, 4382012
   Rhea 15841; KEGG R00835; MetaNetX MNXR192434
   Note: Harpers illustrated Biochemistry (2009) 28th edition pages 174-183, ISBN:9781282335806

18. 6-Phospho-D-glucono-1,5-lactone lactonohydrolase, EC 3.1.1.31
   glucono-1,5-lactone-6-phosphate + H2O => 6-phospho-D-gluconate + H+  (cytosol)
   Genes: PGLS
   Evidence: PMID 3858849, 3932573, 6852020, 971315
   Rhea 12556; KEGG R02035; MetaNetX MNXR188641

19. Phosphogluconate dehydrogenase, EC 1.1.1.44
   6-phospho-D-gluconate + NADP+ => CO2 + NADPH + ribulose-5-phosphate  (cytosol)
   Genes: PGD
   Evidence: PMID 12398160, 1504088, 15558954, 16756494, 2753047, 3943305, 6212636, 7194116, 7225115, 7623792, 4382012, 13575411
   Rhea 10117, 10116; KEGG R01528; MetaNetX MNXR100389
   Note: Harpers illustrated Biochemistry (2009) 28th edition pages 174-183, ISBN:9781282335806

20. ATP:D-gluconate 6-phosphotransferase, EC 2.3.1.57
   6-phospho-D-gluconate + ADP + H+ <=> ATP + D-gluconic acid  (cytosol)
   Genes: IDNK
   Evidence: PMID 10978316
   Rhea 19433; KEGG R01737; MetaNetX MNXR100390

21. ATP:sedoheptulose 1-phosphotransferase, EC 2.7.1.3
   ATP + sedoheptulose <=> ADP + H+ + sedoheptulose-1-phosphate  (cytosol)
   KEGG R03819; MetaNetX MNXR148381

22. L-Arabinitol 4-Dehydrogenase, EC 3.1.1.4
   NAD+ + D-Arabitol <=> H+ + L-xylulose + NADH  (cytosol)
   Evidence: PMID 16435225
   MetaNetX MNXR154181

23. D-glucose-6-phosphate:NADP+ 1-oxidoreductase, EC 1.1.1.49
   glucose-6-phosphate + NADP+ => glucono-1,5-lactone-6-phosphate + H+ + NADPH  (endoplasmic reticulum)
   Genes: G6PD
   Evidence: PMID 15774558, 16756494, 2753047, 4169027
   Rhea 15841; KEGG R00835; MetaNetX MNXR192434

24. 6-Phospho-D-glucono-1,5-lactone lactonohydrolase, EC 3.1.1.31
   glucono-1,5-lactone-6-phosphate + H2O => 6-phospho-D-gluconate + H+  (endoplasmic reticulum)
   Genes: H6PD
   Evidence: PMID 3858849, 3932573, 6852020, 971315
   Rhea 12556; KEGG R02035; MetaNetX MNXR188641

25. 6-phospho-D-gluconate:NADP+ 2-oxidoreductase (decarboxylating), EC 1.1.1.44
   6-phospho-D-gluconate + NADP+ => CO2 + NADPH + ribulose-5-phosphate  (endoplasmic reticulum)
   Evidence: PMID 12398160, 1504088, 15558954, 16756494, 2753047, 3943305, 6212636, 7194116, 7225115, 7623792
   Rhea 10117, 10116; KEGG R01528; MetaNetX MNXR100389

26. D-glucose-6-phosphate:NAD+ 1-oxidoreductase, EC 3.1.1.31
   glucono-1,5-lactone-6-phosphate + H+ + NADH <=> glucose-6-phosphate + NAD+  (endoplasmic reticulum)
   Genes: H6PD
   Rhea 38215; KEGG R10520; MetaNetX MNXR153708

Genes: PRPS2, PRPS1, PRPS1L1, G6PD, RBKS, RPIA, PGM2, DERA, TKTL1, TKTL2, TKT, PGD, IDNK, RPE, RPEL1, TALDO1, PFKP, PFKL, H6PD, PGLS, ALDH3B1, ALDH3A1, ALDH3B2, ALDH1A3, SHPK